Path2Models BMID000000142779: Biosynthesis of unsaturated fatty acids
Organism: Helicobacter pylori (strain F57)
5 reactions and 4 genes.
The model assigns no subsystems; reactions are grouped by the KEGG pathway of their KEGG reaction, so a group may be only a fragment of its pathway. Arrows are two-way because the pipeline did not curate directions.

1. R07765 (MNXR1839_i), EC 1.3.1.93
   H(+) + NADH(2-) + (2E)-Octadecenoyl-[acp] <=> Octadecanoyl-[acyl-carrier protein] + NAD(+)  (intracellular)
   Genes: HPF57_0213

2. R07764 (MNXR148_i), EC 4.2.1.134
   H2O + (2E)-Octadecenoyl-[acp] <=> 3-Hydroxyoctadecanoyl-[acp]  (intracellular)
   Genes: HPF57_0028

3. R07763 (MNXR192_i), EC 1.1.1.100
   H(+) + 3-Oxostearoyl-[acp] + NADPH <=> 3-Hydroxyoctadecanoyl-[acp] + NADP(+)  (intracellular)
   Genes: HPF57_0586

4. R07759 (MNXR60504_i), EC 1.1.1.-, 1.1.1.211, 1.1.1.330
   H(+) + 3-oxooctadecanoyl-CoA(4-) + NADPH <=> 3-hydroxyoctadecanoyl-CoA(4-) + NADP(+)  (intracellular)
   Genes: HPF57_0586

5. R07762 (MNXR36453_i), EC 2.3.1.179, 2.3.1.199, 2.3.1.41
   CO(2) + 3-Oxostearoyl-[acp] + holo-[acyl-carrier protein] <=> carboxyacetyl-[acyl-carrier protein] + palmitoyl-[acyl-carrier protein]  (intracellular)
   Genes: HPF57_0584